One subsystem of Clostridium difficile R20291 (csbl/Jenior_CdifficileGENRE_2021), a genome-scale metabolic model of Clostridioides difficile R20291: 20 reactions and 23 genes.
The model file names no subsystems; reactions are grouped by the subsystem or pathway that their identifiers have in BiGG, VMH, KEGG or MetaCyc, so a group may be only a fragment of its pathway.

- ATP + L-Alanine + 0.05 RNA transcription <-> PPi + AMP + H+ + L-Alanyl-tRNA in the cytosol. L-Alanine:tRNA(Ala) ligase (AMP-forming) (EC 6.1.1.7), encoded by 645463.3.peg.1199.
- ATP + L-Arginine + 0.05 RNA transcription <-> PPi + AMP + H+ + L-Arginyl-tRNA in the cytosol. L-Arginine:tRNA(Arg) ligase (AMP-forming) (EC 6.1.1.19), encoded by 645463.3.peg.693.
- ATP + L-Asparagine + 0.05 RNA transcription <-> PPi + AMP + H+ + Asn-tRNA(Asn) in the cytosol. L-Asparagine:tRNA(Asn) ligase (AMP-forming) (EC 6.1.1.22), encoded by 645463.3.peg.2293.
- ATP + L-Aspartate + 0.05 RNA transcription <-> PPi + AMP + H+ + L-Aspartyl-tRNA(Asp) in the cytosol. L-Aspartate:tRNA(Asp) ligase (AMP-forming) (EC 6.1.1.12, 6.1.1.23), encoded by 645463.3.peg.2788.
- ATP + L-Cysteine + 0.05 RNA transcription <-> PPi + AMP + H+ + L-Cysteinyl-tRNA(Cys) in the cytosol. L-Cysteine:tRNA(Cys) ligase (AMP-forming) (EC 6.1.1.16), encoded by 645463.3.peg.54.
- ATP + L-Glutamine + 0.05 RNA transcription <-> PPi + AMP + H+ + Gln-tRNA(Gln) in the cytosol. L-Glutamine:tRNA(Gln) ligase (AMP-forming) (EC 6.1.1.18), encoded by 645463.3.peg.2106.
- ATP + L-Glutamate + 0.05 RNA transcription <-> PPi + AMP + H+ + Glu-tRNA(Gln) in the cytosol. L-Glutamate:tRNA(Gln) ligase (AMP-forming) (EC 6.1.1.24), encoded by 645463.3.peg.52.
- ATP + Glycine + 0.05 RNA transcription <-> PPi + AMP + H+ + Glycyl-tRNA(Gly) in the cytosol. Glycine:tRNA(Gly) ligase (AMP-forming) (EC 6.1.1.14), encoded by 645463.3.peg.2479 and 645463.3.peg.2480.
- ATP + L-Histidine + 0.05 RNA transcription <-> PPi + AMP + H+ + L-Histidyl-tRNA(His) in the cytosol. L-Histidine:tRNA(His) ligase (AMP-forming) (EC 6.1.1.21), encoded by 645463.3.peg.2789.
- ATP + L-Isoleucine + 0.05 RNA transcription <-> PPi + AMP + H+ + L-Isoleucyl-tRNA(Ile) in the cytosol. L-Isoleucine:tRNA(Ile) ligase (AMP-forming) (EC 6.1.1.5), encoded by 645463.3.peg.2662.
- ATP + L-Leucine + 0.05 RNA transcription <-> PPi + AMP + H+ + L-Leucyl-tRNA in the cytosol. L-Leucine:tRNA(Leu) ligase (AMP-forming) (EC 6.1.1.4), encoded by 645463.3.peg.2569.
- ATP + L-Lysine + 0.05 RNA transcription <-> PPi + AMP + H+ + L-Lysyl-tRNA in the cytosol. L-Lysine:tRNALys ligase (AMP-forming) (EC 6.1.1.6), encoded by 645463.3.peg.3595.
- ATP + L-Methionine + 0.05 RNA transcription <-> PPi + AMP + H+ + L-Methionyl-tRNA in the cytosol. L-Methionine:tRNAMet ligase (AMP-forming) (EC 6.1.1.10), encoded by 645463.3.peg.3581.
- ATP + L-Phenylalanine + 0.05 RNA transcription <-> PPi + AMP + H+ + L-Phenylalanyl-tRNA(Phe) in the cytosol. L-Phenylalanine:tRNA(Ala) ligase (AMP-forming) (EC 6.1.1.20), encoded by 645463.3.peg.681 and 645463.3.peg.682.
- ATP + L-Proline + 0.05 RNA transcription <-> PPi + AMP + H+ + L-Prolyl-tRNA(Pro) in the cytosol. L-Proline:tRNA(Pro) ligase (AMP-forming) (EC 6.1.1.15), encoded by 645463.3.peg.50.
- ATP + L-Serine + 0.05 RNA transcription <-> PPi + AMP + H+ + L-Seryl-tRNA(Ser) in the cytosol. L-Serine:tRNA(Ser) ligase (AMP-forming) (EC 6.1.1.11), encoded by 645463.3.peg.14 or 645463.3.peg.2893.
- ATP + L-Threonine + 0.05 RNA transcription <-> PPi + AMP + H+ + L-Threonyl-tRNA(Thr) in the cytosol. L-Threonine:tRNA(Thr) ligase (AMP-forming) (EC 6.1.1.3), encoded by 645463.3.peg.530.
- ATP + L-Tryptophan + 0.05 RNA transcription <-> PPi + AMP + H+ + L-Tryptophanyl-tRNA(Trp) in the cytosol. L-Tryptophan -tRNA(Trp) ligase (AMP-forming) (EC 6.1.1.2), encoded by 645463.3.peg.2653.
- ATP + L-Tyrosine + 0.05 RNA transcription <-> PPi + AMP + H+ + L-Tyrosyl-tRNA(Tyr) in the cytosol. L-Tyrosine:tRNA(Tyr) ligase (AMP-forming) (EC 6.1.1.1), encoded by 645463.3.peg.1451.
- ATP + L-Valine + 0.05 RNA transcription <-> PPi + AMP + H+ + L-Valyl-tRNA(Val) in the cytosol. L-Valine:tRNAVal ligase (AMP-forming) (EC 6.1.1.9), encoded by 645463.3.peg.3307.

Genes: 645463.3.peg.1199, 645463.3.peg.693, 645463.3.peg.2293, 645463.3.peg.2788, 645463.3.peg.54, 645463.3.peg.2106, 645463.3.peg.52, 645463.3.peg.2479, 645463.3.peg.2480, 645463.3.peg.2789, 645463.3.peg.2662, 645463.3.peg.2569, 645463.3.peg.3595, 645463.3.peg.3581, 645463.3.peg.681, 645463.3.peg.682, 645463.3.peg.50, 645463.3.peg.14, 645463.3.peg.2893, 645463.3.peg.530, 645463.3.peg.2653, 645463.3.peg.1451, 645463.3.peg.3307

Subsystem: Aminoacyl-tRNA biosynthesis